Collinsella_aerofaciens (ChildrenGutMicrobialGEMs): Reactions with no subsystem (part 2 of 2)
Organism: Collinsella aerofaciens
384 reactions.

reaction | equation | compartment | EC | gene rule | PMID
15-methyl-trans-hexa-dec-2-enoyl-ACP:NAD+ oxidoreductase (A-specific) | H+ + NADH + 15-methyl-trans-hexa-dec-2-enoyl-ACP -> NAD + 15-methyl-hexa-decanoyl-ACP | cyrosol | 1.3.1.0 | unknown gene | -
CDP-diacylglycerol synthetase (n-C18:0) | CTP + 1,2-dioctadecanoyl-sn-glycerol 3-phosphate <-> PPi + CDP-1,2-dioctadecanoylglycerol | cyrosol | 2.7.7.41 | - | -
Phosphatidylglycerol synthase (n-C18:0) | Glycerol-3-phosphate + CDP-1,2-dioctadecanoylglycerol <-> CMP + Phosphatidylglycerophosphate dioctadecanoyl | cyrosol | 2.7.8.5 | - | -
diacylglycerol kinase (n-C18:0) | ATP + 1,2-Diacyl-sn-glycerol dioctadecanoyl <-> ADP + 1,2-dioctadecanoyl-sn-glycerol 3-phosphate | cyrosol | 2.7.1.107 | - | -
stearoyl-1-acylglycerol-3-phosphate O-acyltransferase | 1-octadecanoyl-sn-glycerol 3-phosphate + strcoa -> CoA + 1,2-dioctadecanoyl-sn-glycerol 3-phosphate | cyrosol | 2.3.1.51 | - | -
4-methyl-3-oxo-pentanoyl-ACP:NADP+ oxidoreductase | H+ + NADPH + 4-methyl-3-oxo-pentanoyl-ACP <-> NADP + 4-methyl-3-hydroxy-pentanoyl-ACP | cyrosol | 1.1.1.0 | - | -
3-Hydroxyoctodecanoyl-ACP:NADP+ oxidoreductase | H+ + NADPH + 3-Oxooctodecanoyl-ACP <-> NADP + 3-Hydroxyoctodecanoyl-ACP | cyrosol | 1.1.1.0 | - | -
Gly-Try ABC transporters | ATP [cyrosol] + H2O [cyrosol] + Gly-Tyr [extracellular] -> ADP [cyrosol] + Phosphate [cyrosol] + Gly-Tyr [cyrosol] | several | 3.A.1.5.- | - | -
diacylglycerol kinase (n-C12:0) | ATP + 1,2-Diacyl-sn-glycerol didodecanoyl <-> ADP + 1,2-didodecanoyl-sn-glycerol 3-phosphate | cyrosol | 2.7.1.107 | - | -
CDP-diacylglycerol synthetase (n-C12:0) | CTP + 1,2-didodecanoyl-sn-glycerol 3-phosphate <-> PPi + CDP-1,2-didodecanoylglycerol | cyrosol | 2.7.7.41 | - | -
Phosphatidylglycerol synthase (n-C12:0) | Glycerol-3-phosphate + CDP-1,2-didodecanoylglycerol <-> CMP + Phosphatidylglycerophosphate didodecanoyl | cyrosol | 2.7.8.5 | - | -
S-(5-deoxy-D-ribos-5-yl)-L-homocysteine homocysteine-lyase | S-Ribosylhomocysteine -> Homocysteine + 4-5-dihydroxy-2-3-pentanedione | cyrosol | 4.4.1.21 | - | -
NAD kinase (dTTP) | TTP + NAD <-> NADP + dTDP | cyrosol | 2.7.1.23 | - | -
cysteine synthase (Thiosulfate) | H2S2O3 + trdrd + O-Acetyl-L-serine -> Acetate + trdox + Sulfite + L-Cysteine | cyrosol | 2.5.1.47 | - | -
Dipeptide transport via ABC system (cgly) | ATP [cyrosol] + H2O [cyrosol] + Cys-Gly [extracellular] -> H+ [cyrosol] + ADP [cyrosol] + Phosphate [cyrosol] + Cys-Gly [cyrosol] | several | 3.6.3.23 | - | -
myristoyl-lipoteichoic acid synthesis (n=24), linked, N-acetylglucosamine substituted | Myristoyllipoteichoic acid (n=24), linked, unsubstituted + 24 UDP-N-acetylglucosamine <-> 24 UDP + Myristoyllipoteichoic acid (n=24), linked, N-acetyl-D-glucosamine | cyrosol | 2.7.8.- | - | -
Undecaprenyl-diphospho-N-acetylmuramoyl-(N-acetylglucosamine)- | ATP + Undecaprenyl-diphospho-N-acetylmuramoyl--N-acetylglucosamine-L-ala-D-glu-meso-2-6-diaminopimeloyl-D-ala-D-ala + NH3 -> H+ + ADP + Phosphate + Undecaprenyl-diphospho-N-acetylmuramoyl-(N-acetylglucosamine)-L-alanyl-D-glutaminyl-meso-2,6-diaminopimeloyl-D-alanyl-D-alanine | cyrosol | 6.3.1.2 | - | -
Dipeptide transport via ABC system (ala-glu) | ATP [cyrosol] + H2O [cyrosol] + ala-L-glu-L [extracellular] -> H+ [cyrosol] + ADP [cyrosol] + Phosphate [cyrosol] + ala-L-glu-L [cyrosol] | several | 3.A.1.5.- | - | -
diacylglycerol kinase (n-C16:1) | ATP + 1,2-Diacyl-sn-glycerol dihexadec-9-enoyl <-> ADP + 1,2-dihexadec-9-enoyl-sn-glycerol 3-phosphate | cyrosol | 2.7.1.107 | - | -
CDP-diacylglycerol synthetase (n-C16:1) | CTP + 1,2-dihexadec-9-enoyl-sn-glycerol 3-phosphate <-> PPi + CDP-1,2-dihexadec-9-enoylglycerol | cyrosol | 2.7.7.41 | - | -
Phosphatidylglycerol synthase (n-C16:1) | Glycerol-3-phosphate + CDP-1,2-dihexadec-9-enoylglycerol <-> CMP + Phosphatidylglycerophosphate dihexadec-9-enoyl | cyrosol | 2.7.8.5 | - | -
Nitrate-ABC transport | ATP [cyrosol] + H2O [cyrosol] + Nitrate [extracellular] -> H+ [cyrosol] + ADP [cyrosol] + Phosphate [cyrosol] + Nitrate [cyrosol] | several | 3.6.3.26 | - | -
Nitrate reductase (Menaquinol-8) | 2 H+ [cyrosol] + Nitrate [cyrosol] + Menaquinol 8 [cyrosol] -> H2O [cyrosol] + 2 H+ [extracellular] + Menaquinone 8 [cyrosol] + Nitrite [cyrosol] | several | - | unknown gene | -
L-Lactate dehydrogenase (menaquinone) | L-Lactate + Menaquinone 8 -> Pyruvate + Menaquinol 8 | cyrosol | 1.1.2.3 | - | -
dihydroorotic acid (menaquinone-8) | S-Dihydroorotate + Menaquinone 8 -> Orotate + Menaquinol 8 | cyrosol | 1.3.3.1 | - | -
Nitrate reductase (Ubiquinol-8) | 2 H+ [cyrosol] + Ubiquinol-8 [cyrosol] + Nitrate [cyrosol] -> H2O [cyrosol] + 2 H+ [extracellular] + Ubiquinone-8 [cyrosol] + Nitrite [cyrosol] | several | 1.7.99.4 | unknown gene | -
glycerol-3-phosphate acyltransferase (C16:0) | Glycerol-3-phosphate + Palmitoyl-ACP -> ACP + 1-hexadecanoyl-sn-glycerol 3-phosphate | cyrosol | 2.3.1.15 | - | -
GTP 7,8-8,9-dihydrolase | H2O + GTP -> H+ + Formate + 7,8-Dihydroneopterin 3'-triphosphate | cyrosol | 3.5.4.16 | - | -
formate dehydrogenase (quinone-8: 2 protons) | 3 H+ [cyrosol] + Formate [cyrosol] + Ubiquinone-8 [cyrosol] -> CO2 [cyrosol] + 2 H+ [extracellular] + Ubiquinol-8 [cyrosol] | several | 1.2.2.1 | - | -
formate transport in via proton symport | H+ [extracellular] + Formate [extracellular] <-> H+ [cyrosol] + Formate [cyrosol] | several | - | - | -
6-methyl-heptanoyl-ACP:malonyl-[acyl-carrier-protein] C-acyltransferase (decarboxylating) | H+ + Malonyl-acyl-carrierprotein- + 6-methyl-heptanoyl-ACP -> CO2 + ACP + 8-methyl-3-oxo-nonanoyl-ACP | cyrosol | 2.3.1.0 | - | -
8-methyl-3-oxo-nonanoyl-ACP:NADP+ oxidoreductase | H+ + NADPH + 8-methyl-3-oxo-nonanoyl-ACP <-> NADP + 8-methyl-3-hydroxy-nonanoyl-ACP | cyrosol | 1.1.1.0 | - | -
Xanthine ion-coupled transport | H+ [extracellular] + XAN [extracellular] <-> H+ [cyrosol] + XAN [cyrosol] | several | 2.A.40.-.- | - | -
Dipeptide transport via ABC system (gly-asp) | ATP [cyrosol] + H2O [cyrosol] + gly-asp-L [extracellular] -> H+ [cyrosol] + ADP [cyrosol] + Phosphate [cyrosol] + gly-asp-L [cyrosol] | several | 3.6.3.23 | - | -
glycerol-3-phosphate acyltransferase (C18:0) | Glycerol-3-phosphate + Octadecanoyl-ACP -> ACP + 1-octadecanoyl-sn-glycerol 3-phosphate | cyrosol | 2.3.1.15 | - | -
8-methyl-nonanoyl-ACP:malonyl-[acyl-carrier-protein] C-acyltransferase (decarboxylating) | H+ + Malonyl-acyl-carrierprotein- + 8-methyl-nonanoyl-ACP -> CO2 + ACP + 10-methyl-3-oxo-undecanoyl-ACP | cyrosol | 2.3.1.0 | - | -
10-methyl-3-oxo-undecanoyl-ACP:NADP+ oxidoreductase | H+ + NADPH + 10-methyl-3-oxo-undecanoyl-ACP <-> NADP + 10-methyl-3-hydroxy-undecanoyl-ACP | cyrosol | 1.1.1.0 | - | -
Dipeptide transport via ABC system (ala-his) | ATP [cyrosol] + H2O [cyrosol] + Ala-His [extracellular] -> H+ [cyrosol] + ADP [cyrosol] + Phosphate [cyrosol] + Ala-His [cyrosol] | several | 3.6.3.23 | - | -
Gly-Leu ABC transporters | ATP [cyrosol] + H2O [cyrosol] + Gly-Leu [extracellular] -> ADP [cyrosol] + Phosphate [cyrosol] + Gly-Leu [cyrosol] | several | 3.A.1.5.- | - | -
Dipeptide transport via ABC system (ala-asp) | ATP [cyrosol] + H2O [cyrosol] + ala-L-asp-L [extracellular] -> H+ [cyrosol] + ADP [cyrosol] + Phosphate [cyrosol] + ala-L-asp-L [cyrosol] | several | 3.6.3.23 | - | -
isohexadecanoyl-lipoteichoic acid synthesis (n=24), linked, N-acetylglucosamine substituted | 24 UDP-N-acetylglucosamine + Isohexadecanoyllipoteichoic acid (n=24), linked, unsubstituted <-> 24 UDP + Isohexadecanoyllipoteichoic acid (n=24), linked, N-acetyl-D-glucosamine | cyrosol | 2.7.8.- | - | -
6-Phospho-beta-D-glucosyl-(1,4)-D-gluxose glucohydrolase | H2O + cellobiose 6-phoshate -> D-glucose-6-phosphate + D-Glucose | cyrosol | 3.2.1.86 | - | -
Amylomaltase (maltotriose) | Maltose + Amylotriose <-> D-Glucose + Maltotetraose | cyrosol | 2.4.1.25 | - | -
Amylomaltase (maltohexaose) | Maltose + Maltohexaose <-> D-Glucose + Maltoheptaose | cyrosol | 2.4.1.25 | - | -
Amylomaltase (maltotetraose) | Maltose + Maltotetraose <-> D-Glucose + Maltopentaose | cyrosol | 2.4.1.25 | - | -
Amylomaltase (maltopentaose) | Maltose + Maltopentaose <-> D-Glucose + Maltohexaose | cyrosol | 2.4.1.25 | - | -
GGTT | Isopentenyldiphosphate + Geranylgeranyl diphosphate -> PPi + pendp | cyrosol | 2.5.1.81 | - | -
PPTT | Isopentenyldiphosphate + pendp -> PPi + all-trans-Hexaprenyl diphosphate | cyrosol | 2.5.1.- | - | -
trans-hexaprenyltranstransferase | Isopentenyldiphosphate + all-trans-Hexaprenyl diphosphate -> all-trans-Heptaprenyl diphosphate + PPi | cyrosol | 2.5.1.- | - | -
rxn12008 | Isopentenyldiphosphate + all-trans-Heptaprenyl diphosphate -> Farnesylfarnesylgeraniol + PPi | cyrosol | 2.5.1.- | - | -
1,4-dihydroxy-2-naphthoate octaprenyltransferase | Farnesylfarnesylgeraniol + H+ + 1-4-Dihydroxy-2-naphthoate -> PPi + CO2 + 2-Demethylmenaquinol 8 | cyrosol | 2.5.1.74 | unknown gene | -
S-adenosylmethione:2-demthylmenaquinole methyltransferase (menaquinone 8) | S-Adenosyl-L-methionine + 2-Demethylmenaquinol 8 -> H+ + S-Adenosyl-homocysteine + Menaquinol 8 | cyrosol | 2.1.1.163 | unknown gene | -
NADH dehydrogenase (demethylmenaquinone-8 & 2.8 protons) | NAD [cyrosol] + 2.8 H+ [extracellular] + 2-Demethylmenaquinol 8 [cyrosol] -> 3.8 H+ [cyrosol] + NADH [cyrosol] + 2-Demethylmenaquinone 8 [cyrosol] | several | 1.6.5.3 | unknown gene | -
diacylglycerol kinase (n-C18:1) | ATP + 1,2-Diacyl-sn-glycerol dioctadec-11-enoyl <-> ADP + 1,2-dioctadec-11-enoyl-sn-glycerol 3-phosphate | cyrosol | 2.7.1.107 | - | -
CDP-diacylglycerol synthetase (n-C18:1) | CTP + 1,2-dioctadec-11-enoyl-sn-glycerol 3-phosphate <-> PPi + CDP-1,2-dioctadec-11-enoylglycerol | cyrosol | 2.7.7.41 | - | -
Phosphatidylglycerol synthase (n-C18:1) | Glycerol-3-phosphate + CDP-1,2-dioctadec-11-enoylglycerol <-> CMP + Phosphatidylglycerophosphate dioctadec-11-enoyl | cyrosol | 2.7.8.5 | - | -
hydrogen peroxide reductase (thioredoxin) | trdrd + H2O2 -> trdox + 2 H2O | cyrosol | 1.11.1.- | - | -
glycerol-3-phosphate acyltransferase (C18:1) | Glycerol-3-phosphate + Octadecenoyl-ACP -> ACP + 1-octadec-11-enoyl-sn-glycerol 3-phosphate | cyrosol | 2.3.1.15 | - | -
1-octadec-7-enoyl-sn-glycerol 3-phosphate O-acyltransferase (n-C18:1) | 1-octadec-11-enoyl-sn-glycerol 3-phosphate + Octadecenoyl-ACP -> ACP + 1,2-dioctadec-11-enoyl-sn-glycerol 3-phosphate | cyrosol | 2.3.1.51 | - | -
PIt6 | H+ [cyrosol] + Phosphate [cyrosol] -> Phosphate [extracellular] + H+ [extracellular] | several | 2.A.20.-.- | - | -
Taurine-ABC transport | ATP [cyrosol] + H2O [cyrosol] + Taurine [extracellular] -> H+ [cyrosol] + ADP [cyrosol] + Phosphate [cyrosol] + Taurine [cyrosol] | several | 3.6.3.36 | - | -
Dipeptide transport via ABC system (ala-gln) | ATP [cyrosol] + H2O [cyrosol] + Ala-Gln [extracellular] -> H+ [cyrosol] + ADP [cyrosol] + Phosphate [cyrosol] + Ala-Gln [cyrosol] | several | 3.6.3.23 | - | -
L-Isoleucine-ABC transport | ATP [cyrosol] + H2O [cyrosol] + L-Isoleucine [extracellular] -> H+ [cyrosol] + ADP [cyrosol] + Phosphate [cyrosol] + L-Isoleucine [cyrosol] | several | 3.6.3.22 | - | -
Branched chain amino acid:H+ symporter (Isoleucine) | H+ [extracellular] + L-Isoleucine [extracellular] <-> H+ [cyrosol] + L-Isoleucine [cyrosol] | several | - | - | -
D-Glucose-ABC transport | ATP [cyrosol] + H2O [cyrosol] + D-Glucose [extracellular] -> H+ [cyrosol] + ADP [cyrosol] + Phosphate [cyrosol] + D-Glucose [cyrosol] | several | 7.5.2.- | - | -
Ammonia transport via diffusion | NH3 [extracellular] <-> NH3 [cyrosol] | several | - | - | -
L-Arabinose-ABC transport | ATP [cyrosol] + H2O [cyrosol] + L-Arabinose [extracellular] -> H+ [cyrosol] + ADP [cyrosol] + Phosphate [cyrosol] + L-Arabinose [cyrosol] | several | - | - | -
L-Glutamine-ABC transport | ATP [cyrosol] + H2O [cyrosol] + L-Glutamine [extracellular] -> H+ [cyrosol] + ADP [cyrosol] + Phosphate [cyrosol] + L-Glutamine [cyrosol] | several | 3.6.3.21 | - | -
ADPribose ribophosphohydrolase | H2O + ADPribose -> ribose-5-phosphate + AMP | cyrosol | 3.6.1.- | - | -
L-Leucine-ABC transport | ATP [cyrosol] + H2O [cyrosol] + L-Leucine [extracellular] -> H+ [cyrosol] + ADP [cyrosol] + Phosphate [cyrosol] + L-Leucine [cyrosol] | several | 3.6.3.22 | - | -
glycerol-3-phosphate acyltransferase (C14:0) | Glycerol-3-phosphate + Myristoyl-ACP -> ACP + 1-tetradecanoyl-sn-glycerol 3-phosphate | cyrosol | 2.3.1.15 | - | -
Hypoxanthine ion-coupled transport | H+ [extracellular] + HYXN [extracellular] <-> H+ [cyrosol] + HYXN [cyrosol] | several | - | - | -
ATP synthase (four protons for one ATP) | ADP [cyrosol] + Phosphate [cyrosol] + 4 H+ [extracellular] <-> 3 H+ [cyrosol] + ATP [cyrosol] + H2O [cyrosol] | several | 3.6.3.14 | - | -
ATP:Sedoheptulose 7-phosphate 1-phosphotransferase | ATP + Sedoheptulose7-phosphate <-> ADP + Sedoheptulose 1,7-bisphosphate | cyrosol | 2.7.1.11 | - | -
iron (II) transport via ABC system | ATP [cyrosol] + H2O [cyrosol] + Fe2+ [extracellular] -> H+ [cyrosol] + ADP [cyrosol] + Phosphate [cyrosol] + Fe2+ [cyrosol] | several | - | - | -
4-methyl-pentanoyl-ACP:malonyl-[acyl-carrier-protein] C-acyltransferase (decarboxylating) | H+ + Malonyl-acyl-carrierprotein- + 4-methyl-pentanoyl-ACP -> CO2 + ACP + 6-methyl-3-oxo-heptanoyl-ACP | cyrosol | 2.3.1.0 | - | -
6-methyl-3-oxo-heptanoyl-ACP:NADP+ oxidoreductase | H+ + NADPH + 6-methyl-3-oxo-heptanoyl-ACP <-> NADP + 6-methyl-3-hydroxy-heptanoyl-ACP | cyrosol | 1.1.1.0 | - | -
chlorideion transport out via diffusion | Cl- [extracellular] <-> Cl- [cyrosol] | several | - | - | -
Dipeptide transport via ABC system (gly-glu) | ATP [cyrosol] + H2O [cyrosol] + gly-glu-L [extracellular] -> H+ [cyrosol] + ADP [cyrosol] + Phosphate [cyrosol] + gly-glu-L [cyrosol] | several | - | - | -
manganese transport in via proton symport | H+ [extracellular] + Mn2+ [extracellular] -> H+ [cyrosol] + Mn2+ [cyrosol] | several | 2.A.55.-.- | - | -
diacylglycerol kinase (n-C14:1) | ATP + 1,2-Diacyl-sn-glycerol ditetradec-7-enoyl <-> ADP + 1,2-ditetradec-7-enoyl-sn-glycerol 3-phosphate | cyrosol | 2.7.1.107 | - | -
CDP-diacylglycerol synthetase (n-C14:1) | CTP + 1,2-ditetradec-7-enoyl-sn-glycerol 3-phosphate <-> PPi + CDP-1,2-ditetradec-7-enoylglycerol | cyrosol | 2.7.7.41 | - | -
Phosphatidylglycerol synthase (n-C14:1) | Glycerol-3-phosphate + CDP-1,2-ditetradec-7-enoylglycerol <-> CMP + Phosphatidylglycerophosphate ditetradec-7-enoyl | cyrosol | 2.7.8.5 | - | -
MECDPDH | H+ + 2-C-methyl-D-erythritol2-4-cyclodiphosphate + NADH -> H2O + NAD + 1-Hydroxy-2-methyl-2-butenyl 4-diphosphate | cyrosol | - | - | -
guanylate kinase (GMP:dATP) | dATP + GMP <-> dADP + GDP | cyrosol | 2.7.4.8 | - | -
phosphate ABC transporter permease protein | PPi [cyrosol] + H+ [cyrosol] -> H+ [extracellular] + PPi [extracellular] | several | - | - | -
palmitoyl-lipoteichoic acid synthesis (n=24), linked, N-acetylglucosamine substituted | 24 UDP-N-acetylglucosamine + Palmitoyllipoteichoic acid (n=24), linked, unsubstituted <-> 24 UDP + Palmitoyllipoteichoic acid (n=24), linked, N-acetyl-D-glucosamine | cyrosol | 2.7.8.- | - | -
12-methyl-tridecanoyl-ACP:malonyl-[acyl-carrier-protein] C-acyltransferase (decarboxylating) | H+ + Malonyl-acyl-carrierprotein- + 12-methyl-tridecanoyl-ACP -> CO2 + ACP + 14-methyl-3-oxo-pentadecanoyl-ACP | cyrosol | 2.3.1.0 | - | -
14-methyl-3-oxo-pentadecanoyl-ACP:NADP+ oxidoreductase | H+ + NADPH + 14-methyl-3-oxo-pentadecanoyl-ACP <-> NADP + 14-methyl-3-hydroxy-pentadecanoyl-ACP | cyrosol | 1.1.1.0 | - | -
adenylate kinase (Inorganic triphosphate) | H+ + AMP + Triphosphate <-> PPi + ADP | cyrosol | 2.7.4.3 | - | -
Dipeptide transport via ABC system (gly-gln) | ATP [cyrosol] + H2O [cyrosol] + Gly-Gln [extracellular] -> H+ [cyrosol] + ADP [cyrosol] + Phosphate [cyrosol] + Gly-Gln [cyrosol] | several | 3.6.3.23 | - | -
isotetradecanoyl-lipoteichoic acid synthesis (n=24), linked, N-acetylglucosamine substituted | 24 UDP-N-acetylglucosamine + Isotetradecanoyllipoteichoic acid (n=24), linked, unsubstituted <-> 24 UDP + Isotetradecanoyllipoteichoic acid (n=24), linked, N-acetyl-D-glucosamine | cyrosol | 2.7.8.- | - | -
Dipeptide transport via ABC system (gly-asn) | ATP [cyrosol] + H2O [cyrosol] + gly-asn-L [extracellular] -> H+ [cyrosol] + ADP [cyrosol] + Phosphate [cyrosol] + gly-asn-L [cyrosol] | several | 3.A.1.5.- | - | -
cadmium transport out via ABC system | ATP [cyrosol] + H2O [cyrosol] + Cd2+ [cyrosol] -> H+ [cyrosol] + ADP [cyrosol] + Phosphate [cyrosol] + Cd2+ [extracellular] | several | 3.6.3.3 | - | -
dihydoorotic acid dehydrogenase (quinone8) | Ubiquinone-8 + S-Dihydroorotate -> Ubiquinol-8 + Orotate | cyrosol | 1.3.3.1 | - | -
2-dehydro-3-deoxy-D-gluconate transport via proton symport, reversible | H+ [extracellular] + 2-keto-3-deoxygluconate [extracellular] <-> H+ [cyrosol] + 2-keto-3-deoxygluconate [cyrosol] | several | - | - | -
glycerol-3-phosphate acyltransferase (C14:1) | Glycerol-3-phosphate + Tetradecenoyl-ACP -> ACP + 1-tetradec-7-enoyl-sn-glycerol 3-phosphate | cyrosol | 2.3.1.15 | - | -
1-tetradec-7-enoyl-sn-glycerol 3-phosphate O-acyltransferase (n-C14:1) | Tetradecenoyl-ACP + 1-tetradec-7-enoyl-sn-glycerol 3-phosphate -> ACP + 1,2-ditetradec-7-enoyl-sn-glycerol 3-phosphate | cyrosol | 2.3.1.51 | - | -
glycerol-3-phosphate acyltransferase (C12:0) | Glycerol-3-phosphate + Dodecanoyl-ACP -> ACP + 1-dodecanoyl-sn-glycerol 3-phosphate | cyrosol | 2.3.1.15 | - | -
1-tetradecanoyl-sn-glycerol 3-phosphate O-acyltransferase (n-C12:0) | 1-dodecanoyl-sn-glycerol 3-phosphate + Dodecanoyl-ACP -> ACP + 1,2-didodecanoyl-sn-glycerol 3-phosphate | cyrosol | 2.3.1.51 | - | -
Mercury (Hg+2) ABC transporter | ATP [cyrosol] + H2O [cyrosol] + Hg2+ [cyrosol] -> H+ [cyrosol] + ADP [cyrosol] + Phosphate [cyrosol] + Hg2+ [extracellular] | several | - | - | -
sulfate transport in via proton symport | H+ [extracellular] + Sulfate [extracellular] <-> H+ [cyrosol] + Sulfate [cyrosol] | several | 2.A.53.-.- | unknown gene | -
10-methyl-undecanoyl-ACP:malonyl-[acyl-carrier-protein] C-acyltransferase (decarboxylating) | H+ + Malonyl-acyl-carrierprotein- + 10-methyl-undecanoyl-ACP -> CO2 + ACP + 12-methyl-3-oxo-tridecanoyl-ACP | cyrosol | 2.3.1.0 | - | -
12-methyl-3-oxo-tridecanoyl-ACP:NADP+ oxidoreductase | H+ + NADPH + 12-methyl-3-oxo-tridecanoyl-ACP <-> NADP + 12-methyl-3-hydroxy-tridecanoyl-ACP | cyrosol | 1.1.1.0 | - | -
L-lactate reversible transport via proton symport | H+ [extracellular] + L-Lactate [extracellular] <-> H+ [cyrosol] + L-Lactate [cyrosol] | several | - | - | -
L-Lactate dehydrogenase (ubiquinone) | Ubiquinone-8 + L-Lactate -> Pyruvate + Ubiquinol-8 | cyrosol | 1.1.2.3 | - | -
Undecaprenyl-diphospho-N-acetylmuramoyl-(N-acetylglucosamine)- | ATP + NH3 + Undecaprenyl-diphospho-N-acetylmuramoyl-(N-acetylglucosamine)-L-alanyl-D-glutamyl-L-lysyl-D-alanyl-D-alanine -> H+ + ADP + Phosphate + Undecaprenyl-diphospho-N-acetylmuramoyl-(N-acetylglucosamine)-L-alanyl-D-glutaminyl-L-lysyl-D-alanyl-D-alanine | cyrosol | 6.3.1.2 | - | -
Dipeptide transport via ABC system (ala-gly) | ATP [cyrosol] + H2O [cyrosol] + L-alanylglycine [extracellular] -> H+ [cyrosol] + ADP [cyrosol] + Phosphate [cyrosol] + L-alanylglycine [cyrosol] | several | 3.6.3.23 | - | -
Cob(1)alamin transport via ABC system | ATP [cyrosol] + H2O [cyrosol] + Cbl [extracellular] -> H+ [cyrosol] + ADP [cyrosol] + Phosphate [cyrosol] + Cbl [cyrosol] | several | 3.6.3.33 | - | -
aldehyde dehydrogenase (aminoacetaldehyde, NAD) | H2O + NAD + Aminoacetaldehyde -> Glycine + 2 H+ + NADH | cyrosol | - | - | -
L-tryptophan transport in via proton symport | H+ [extracellular] + L-Tryptophan [extracellular] <-> H+ [cyrosol] + L-Tryptophan [cyrosol] | several | 2.A.3.1.- | - | -
Proton sodium antiport | H+ [cyrosol] + Na+ [extracellular] <-> H+ [extracellular] + Na+ [cyrosol] | several | - | - | -
Dipeptide transport via ABC system (gly-met) | ATP [cyrosol] + H2O [cyrosol] + Gly-Met [extracellular] -> H+ [cyrosol] + ADP [cyrosol] + Phosphate [cyrosol] + Gly-Met [cyrosol] | several | 3.6.3.23 | - | -
anteisopentadecanoyl-lipoteichoic acid synthesis (n=24), linked, N-acetylglucosamine substituted | 24 UDP-N-acetylglucosamine + Anteisopentadecanoyllipoteichoic acid (n=24), linked, unsubstituted <-> 24 UDP + Anteisopentadecanoyllipoteichoic acid (n=24), linked, N-acetyl-D-glucosamine | cyrosol | 2.7.8.- | - | -
Lead (Pb+2) ABC transporter | ATP [cyrosol] + H2O [cyrosol] + Pb [cyrosol] -> H+ [cyrosol] + ADP [cyrosol] + Phosphate [cyrosol] + Pb [extracellular] | several | - | - | -
glycerol-3-phosphate acyltransferase (C16:1) | Glycerol-3-phosphate + Hexadecenoyl-ACP -> ACP + 1-hexadec-9-enoyl-sn-glycerol 3-phosphate | cyrosol | 2.3.1.15 | - | -
1-hexadec-7-enoyl-sn-glycerol 3-phosphate O-acyltransferase (n-C16:1) | Hexadecenoyl-ACP + 1-hexadec-9-enoyl-sn-glycerol 3-phosphate -> ACP + 1,2-dihexadec-9-enoyl-sn-glycerol 3-phosphate | cyrosol | 2.3.1.51 | - | -
Maltose-ABC transport | ATP [cyrosol] + H2O [cyrosol] + Maltose [extracellular] -> H+ [cyrosol] + ADP [cyrosol] + Phosphate [cyrosol] + Maltose [cyrosol] | several | 3.6.3.18, 3.6.3.19, 3.A.1.1.- | - | -
Gly-Phe ABC transporters | ATP [cyrosol] + H2O [cyrosol] + Gly-Phe [extracellular] -> ADP [cyrosol] + Phosphate [cyrosol] + Gly-Phe [cyrosol] | several | 3.A.1.5.- | - | -
Farnesyl diphosphate:Isopentenyl diphosphate farnesyl transferase | Isopentenyldiphosphate + Farnesyldiphosphate -> PPi + trans,trans,cis-Geranylgeranyl diphosphate | cyrosol | 2.5.1.- | - | -
Urea transport via facilitate diffusion | Urea [extracellular] <-> Urea [cyrosol] | several | - | unknown gene | -
Cobalamin uptake in via ABC transport | ATP [cyrosol] + H2O [cyrosol] + Vitamin B12r [extracellular] -> H+ [cyrosol] + ADP [cyrosol] + Phosphate [cyrosol] + Vitamin B12r [cyrosol] | several | 3.6.3.33 | - | -
Dipeptide transport via ABC system (ala-thr) | ATP [cyrosol] + H2O [cyrosol] + ala-L-Thr-L [extracellular] -> H+ [cyrosol] + ADP [cyrosol] + ala-L-Thr-L [cyrosol] + Phosphate [cyrosol] | several | 3.A.1.5.- | - | -
Dipeptide transport via ABC system (gly-pro-L) | ATP [cyrosol] + H2O [cyrosol] + gly-pro-L [extracellular] -> H+ [cyrosol] + ADP [cyrosol] + Phosphate [cyrosol] + gly-pro-L [cyrosol] | several | 3.A.1.5.- | - | -
aminopeptidase | H2O + gly-pro-L -> Glycine + H+ + L-Proline | cyrosol | - | - | -
Pyrophosphate phosphohydrolase | PPi + H2O -> 2 H+ + 2 Phosphate | cyrosol | 3.6.1.1 | - | -
isopentadecanoyl-lipoteichoic acid synthesis (n=24), linked, N-acetylglucosamine substituted | 24 UDP-N-acetylglucosamine + Isopentadecanoyllipoteichoic acid (n=24), linked, unsubstituted <-> 24 UDP + Isopentadecanoyllipoteichoic acid (n=24), linked, N-acetyl-D-glucosamine | cyrosol | 2.7.8.- | - | -
riboflavin transport in/out via proton symport | H+ [extracellular] + Riboflavin [extracellular] <-> H+ [cyrosol] + Riboflavin [cyrosol] | several | - | - | -
Fe3+-ABC transport | ATP [cyrosol] + H2O [cyrosol] + fe3 [extracellular] -> H+ [cyrosol] + ADP [cyrosol] + Phosphate [cyrosol] + fe3 [cyrosol] | several | 3.6.3.30 | unknown gene | -
rxn04132 | H2O + 5-Hydroxyisourate -> CO2 + (R)-Allantoin | cyrosol | - | unknown gene | -
rxn04133 | H2O + 5-Hydroxyisourate <-> CO2 + Allantoin | cyrosol | - | unknown gene | -
H2Ot5 | H2O [cyrosol] -> H2O [extracellular] | several | - | unknown gene | -
CO2 transport via diffusion | CO2 [extracellular] <-> CO2 [cyrosol] | several | - | unknown gene | -
O2 transport via diffusion | O2 [extracellular] <-> O2 [cyrosol] | several | - | unknown gene | -
L-2-amino-3-oxobutanoate decarboxylation (spontaneous) | H+ + L-2-Amino-acetoacetate -> CO2 + Aminoacetone | cyrosol | - | unknown gene | -
Ethanolamine:oxygen oxidoreductase (deaminating) | NH3 + H2O2 + Glycolaldehyde -> H2O + O2 + Aminoethanol | cyrosol | 1.4.3.8 | unknown gene | -
isochorismate:2-oxoglutarate:cyclodienyltransferase(decarboxylating, | H+ + 2-Oxoglutarate + Isochorismate -> CO2 + Pyruvate + SHCHC | cyrosol | 2.5.1.64 | unknown gene | -
L-Arginine,NADPH:oxygen oxidoreductase (nitric-oxide-forming) | H+ + 2 H2O + NADP + 2 Citrulline + 2 NO -> 2 L-Arginine + NADPH + 3 O2 | cyrosol | 1.14.13.39 | unknown gene | -
arginine/ornithine antiporter | Ornithine [cyrosol] + L-Arginine [extracellular] <-> L-Arginine [cyrosol] + Ornithine [extracellular] | several | - | - | -
ornithine transport via diffusion (extracellular to periplasm) | Ornithine [extracellular] -> Ornithine [cyrosol] | several | - | unknown gene | -
2-octaprenyl-6-methoxyphenol hydroxylase | O2 + 2-Octaprenyl-6-methoxyphenol -> H2O + 2-Octaprenyl-6-methoxy-1,4-benzoquinone | cyrosol | - | unknown gene | -
(S)-3-methyl-2-oxopentanoate:NAD+ 2-oxidoreductase | CoA + NAD + 3MOP -> CO2 + NADH + 2-Methylbutyryl-CoA | cyrosol | 1.2.1.25 | unknown gene | -
Allantoin amidohydrolase | H+ + Allantoate -> H2O + Allantoin | cyrosol | 3.5.2.5 | unknown gene | -
PHEt6 | H+ [extracellular] + L-Phenylalanine [extracellular] -> H+ [cyrosol] + L-Phenylalanine [cyrosol] | several | 2.A.3.1.- | unknown gene | -
zinc transport out via antiport | H+ [cyrosol] + Zn2+ [extracellular] -> H+ [extracellular] + Zn2+ [cyrosol] | several | - | unknown gene | -
HISt2 | H+ [extracellular] + L-Histidine [extracellular] -> H+ [cyrosol] + L-Histidine [cyrosol] | several | - | unknown gene | -
O-Succinylbenzoyl-CoA 1,4-dihydroxy-2-naphthoate-lyase | Succinylbenzoyl-CoA -> CoA + 1-4-Dihydroxy-2-naphthoate | cyrosol | 4.1.3.36 | unknown gene | -
TECA4S | H2O + 30 UDP-N-acetyl-D-galactosamine + 30 UDP-glucose -> 30 UMP + 30 UDP + tcam | cyrosol | - | unknown gene | -
2-Aminobenzoate carboxy-lyase | H+ + Anthranilate -> CO2 + Aniline | cyrosol | 4.1.1.24 | unknown gene | -
4-Aminobenzoate carboxy-lyase | CO2 + Aniline -> H+ + ABEE | cyrosol | 4.1.1.24 | unknown gene | -
TYRt6 | H+ [extracellular] + L-Tyrosine [extracellular] -> H+ [cyrosol] + L-Tyrosine [cyrosol] | several | 2.A.3.1.- | unknown gene | -
cytochrome-c peroxidase | 2 Cytochrome c3+ [cyrosol] + 2 H2O [extracellular] -> 2 H+ [extracellular] + 2 Cytochrome c2+ [cyrosol] + H2O2 [extracellular] | several | 1.11.1.5 | unknown gene | -
4-Methyl-2-oxopentanoate:NAD+ oxidoreductase | CoA + NAD + 4MOP -> CO2 + NADH + Isovaleryl-CoA | cyrosol | 1.2.1.25 | unknown gene | -
calcium transport in/out via proton antiporter | H+ [cyrosol] + Ca2+ [extracellular] -> H+ [extracellular] + Ca2+ [cyrosol] | several | 2.A.19.-.- | unknown gene | -
Hexadecanoate transport via proton symport | H+ [extracellular] + Palmitate [extracellular] -> H+ [cyrosol] + Palmitate [cyrosol] | several | - | unknown gene | -
KAS8 | 8 CoA + 7 CO2 + 6 H2O + 14 NADP + Palmitate -> 20 H+ + Acetyl-CoA + 14 NADPH + 7 Malonyl-CoA | cyrosol | 2.3.1.41 | unknown gene | -
cobalt transport in/out via permease (no H+) | Co2+ [extracellular] -> Co2+ [cyrosol] | several | - | unknown gene | -
sirohydrochlorin cobaltochelatase | Co2+ + Precorrin 2 -> Cobalt-precorrin 2 | cyrosol | 4.99.1.3 | unknown gene | -
2-octaprenylphenol hydroxylase | O2 + 2 2-Octaprenylphenol -> 2 2-Octaprenyl-6-hydroxyphenol | cyrosol | - | unknown gene | -
nitric oxide, NAD(P)H2:oxygen oxidoreductase | NADH + 2 O2 + 2 NO -> H+ + NAD + 2 Nitrate | cyrosol | 1.14.12.17 | unknown gene | -
potassium transport out via proton antiport | H+ [cyrosol] + K+ [extracellular] -> H+ [extracellular] + K+ [cyrosol] | several | 2.A.37.-.- | unknown gene | -
L-lysine reversible transport via proton symport | H+ [extracellular] + L-Lysine [extracellular] -> H+ [cyrosol] + L-Lysine [cyrosol] | several | - | unknown gene | -
4-amino-2-methyl-5-phosphomethylpyrimidine synthetase | H2O + NAD + AIR -> 4 H+ + 2 Formate + NADH + 4-Amino-5-phosphomethyl-2-methylpyrimidine | cyrosol | - | unknown gene | -
Octadecanoate transport via proton symport | H+ [extracellular] + ocdca [extracellular] -> H+ [cyrosol] + ocdca [cyrosol] | several | - | unknown gene | -
Lysophospholipase L2 (2-acylglycerophosphoethanolamine, n-C18:0) | H+ + ocdca + Glycerophosphoethanolamine -> H2O + 2-Acyl-sn-glycero-3-phosphoethanolamine (n-C18:0) | cyrosol | 3.1.1.5 | unknown gene | -
Phospholipase A1 (phosphatidylethanolamine, n-C18:0) (periplasm) | H+ + ocdca + 2-Acyl-sn-glycero-3-phosphoethanolamine (n-C18:0) -> H2O + phosphatidylethanolamine dioctadecanoyl | cyrosol | 3.1.1.32 | unknown gene | -
Phospholipase A1 (phosphatidate, n-C18:0) (periplasm) | H+ + ocdca + 2-octadecanoyl-sn-glycerol 3-phosphate -> H2O + 1,2-dioctadecanoyl-sn-glycerol 3-phosphate | cyrosol | 3.1.1.32 | unknown gene | -
Lysophospholipase L2 (2-acylglycerophosphotidate, n-C18:0) | H+ + Glycerol-3-phosphate + ocdca -> H2O + 2-octadecanoyl-sn-glycerol 3-phosphate | cyrosol | 3.1.1.5 | unknown gene | -
isoheptadecanoyl-UDP-glucosyltransferase (monoglucosyl) | 1,2-Diisoheptadecanoyl-sn-glycerol + UDP-glucose -> UDP + Monoglucosyl-1,2 diisoheptadecanoylglycerol | cyrosol | - | unknown gene | -
isoheptadecanoyl-UDP-glucosyltransferase (diglucosyl) | UDP-glucose + Monoglucosyl-1,2 diisoheptadecanoylglycerol -> UDP + Diglucosyl-1,2 diisoheptadecanoylglycerol | cyrosol | - | unknown gene | -
isoheptadecanoyl-lipoteichoic acid synthesis (n=24), linked, unsubstituted | 24 CDPglycerol + Diglucosyl-1,2 diisoheptadecanoylglycerol -> 24 CMP + Isoheptadecanoyllipoteichoic acid (n=24), linked, unsubstituted | cyrosol | 2.7.8.12 | unknown gene | -
isoheptadecanoyl-lipoteichoic acid synthesis (n=24), linked, N-acetylglucosamine substituted | 24 UDP-N-acetylglucosamine + Isoheptadecanoyllipoteichoic acid (n=24), linked, unsubstituted <-> 24 UDP + Isoheptadecanoyllipoteichoic acid (n=24), linked, N-acetyl-D-glucosamine | cyrosol | 2.7.8.- | - | -
isoheptadecanoyl-lipoteichoic acid synthesis (n=24), unlinked, D-alanine substituted | 24 ATP + 24 D-Alanine + Isoheptadecanoyllipoteichoic acid (n=24), linked, unsubstituted -> 24 PPi + 24 AMP + Isoheptadecanoyllipoteichoic acid (n=24), linked, D-alanine substituted | cyrosol | - | unknown gene | -
isoheptadecanoyl-lipoteichoic acid synthesis (n=24), linked, glucose substituted | Isoheptadecanoyllipoteichoic acid (n=24), linked, unsubstituted + 24 UDP-glucose -> 24 UDP + Isoheptadecanoyllipoteichoic acid (n=24), linked, glucose substituted | cyrosol | 2.4.1.52 | unknown gene | -
anteisoheptadecanoyl-UDP-glucosyltransferase (monoglucosyl) | UDP-glucose + 1,2-Dianteisoheptadecanoyl-sn-glycerol -> UDP + Monoglucosyl-1,2 dianteisoheptadecanoylglycerol | cyrosol | - | unknown gene | -
anteisoheptadecanoyl-UDP-glucosyltransferase (diglucosyl) | UDP-glucose + Monoglucosyl-1,2 dianteisoheptadecanoylglycerol -> UDP + Diglucosyl-1,2 dianteisoheptadecanoylglycerol | cyrosol | - | unknown gene | -
anteisoheptadecanoyl-lipoteichoic acid synthesis (n=24), linked, unsubstituted | 24 CDPglycerol + Diglucosyl-1,2 dianteisoheptadecanoylglycerol -> 24 CMP + Anteisoheptadecanoyllipoteichoic acid (n=24), linked, unsubstituted | cyrosol | 2.7.8.12 | unknown gene | -
anteisoheptadecanoyl-lipoteichoic acid synthesis (n=24), linked, N-acetylglucosamine substituted | 24 UDP-N-acetylglucosamine + Anteisoheptadecanoyllipoteichoic acid (n=24), linked, unsubstituted <-> 24 UDP + Anteisoheptadecanoyllipoteichoic acid (n=24), linked, N-acetyl-D-glucosamine | cyrosol | 2.7.8.- | - | -
anteisoheptadecanoyl-lipoteichoic acid synthesis (n=24), unlinked, D-alanine substituted | 24 ATP + Anteisoheptadecanoyllipoteichoic acid (n=24), linked, unsubstituted + 24 D-Alanine -> 24 PPi + 24 AMP + Anteisoheptadecanoyllipoteichoic acid (n=24), linked, D-alanine substituted | cyrosol | - | unknown gene | -
anteisoheptadecanoyl-lipoteichoic acid synthesis (n=24), linked, glucose substituted | Anteisoheptadecanoyllipoteichoic acid (n=24), linked, unsubstituted + 24 UDP-glucose -> 24 UDP + Anteisoheptadecanoyllipoteichoic acid (n=24), linked, glucose substituted | cyrosol | 2.4.1.52 | unknown gene | -
Hydrogen:NAD+ oxidoreductase | H+ + NADH -> NAD + H2 | cyrosol | 1.12.1.2 | unknown gene | -
stearoyl-UDP-glucosyltransferase (monoglucosyl) | 1,2-Diacyl-sn-glycerol dioctadecanoyl + UDP-glucose -> UDP + Monoglucosyl-1,2 distearoylglycerol | cyrosol | - | unknown gene | -
stearoyl-UDP-glucosyltransferase (diglucosyl) | UDP-glucose + Monoglucosyl-1,2 distearoylglycerol -> UDP + Diglucosyl-1,2 distearoylglycerol | cyrosol | - | unknown gene | -
stearoyl-lipoteichoic acid synthesis (n=24), linked, unsubstituted | 24 CDPglycerol + Diglucosyl-1,2 distearoylglycerol -> 24 CMP + Stearoyllipoteichoic acid (n=24), linked, unsubstituted | cyrosol | 2.7.8.12 | unknown gene | -
stearoyl-lipoteichoic acid synthesis (n=24), linked, N-acetylglucosamine substituted | 24 UDP-N-acetylglucosamine + Stearoyllipoteichoic acid (n=24), linked, unsubstituted <-> 24 UDP + Stearoyllipoteichoic acid (n=24), linked, N-acetyl-D-glucosamine | cyrosol | 2.7.8.- | - | -
stearoyl-lipoteichoic acid synthesis (n=24), linked, glucose substituted | Stearoyllipoteichoic acid (n=24), linked, unsubstituted + 24 UDP-glucose -> 24 UDP + Stearoyllipoteichoic acid (n=24), linked, glucose substituted | cyrosol | 2.4.1.52 | unknown gene | -
stearoyl-lipoteichoic acid synthesis (n=24), unlinked, D-alanine substituted | 24 ATP + 24 D-Alanine + Stearoyllipoteichoic acid (n=24), linked, unsubstituted -> 24 PPi + 24 AMP + Stearoyllipoteichoic acid (n=24), linked, D-alanine substituted | cyrosol | - | unknown gene | -
L-methionine transport out via proton antiport | H+ [cyrosol] + L-Methionine [extracellular] -> L-Methionine [cyrosol] + H+ [extracellular] | several | - | unknown gene | -
THRt2 | H+ [extracellular] + L-Threonine [extracellular] -> L-Threonine [cyrosol] + H+ [cyrosol] | several | - | unknown gene | -
EX_pro_L_e | L-Proline [extracellular] -> L-Proline [cyrosol] | several | - | unknown gene | -
Nitrogen:(NAD) oxidoreductase (N2O-forming) | H2O + NAD + N2 -> NADH + Nitrous oxide | cyrosol | 1.7.99.6 | unknown gene | -
EX_cys_L_e | L-Cysteine [extracellular] -> L-Cysteine [cyrosol] | several | - | unknown gene | -
magnesium transport in/out via permease (no H+) | Mg [cyrosol] <-> Mg [extracellular] | several | 1.A.35.-.- | - | -
magnesium transport via ABC system | ATP [cyrosol] + H2O [cyrosol] + Mg [extracellular] -> H+ [cyrosol] + ADP [cyrosol] + Phosphate [cyrosol] + Mg [cyrosol] | several | 3.6.3.2 | unknown gene | -
glycogen synthase (ADPGlc) | ADPglucose + glycogen(n-1) <-> ADP + Glycogen | cyrosol | 2.4.1.21 | - | -
cpd00155 phosphorylase | H+ + Phosphate + Glycogen <-> Glucose-1-phosphate + glycogen(n-1) | cyrosol | 2.4.1.1 | - | -
Copper transport via ABC system | ATP [cyrosol] + H2O [cyrosol] + Cu2+ [extracellular] -> H+ [cyrosol] + ADP [cyrosol] + Phosphate [cyrosol] + Cu2+ [cyrosol] | several | - | - | -
Copper export via ATPase | ATP [cyrosol] + H2O [cyrosol] + Cu2+ [cyrosol] <-> H+ [cyrosol] + ADP [cyrosol] + Phosphate [cyrosol] + Cu2+ [extracellular] | several | 3.6.3.4 | - | -
Spermidine synthase | S-Adenosyl-L-methionine + Putrescine -> CO2 + 5-Methylthioadenosine + Spermidine | cyrosol | - | unknown gene | -
S-Adenosyl-L-methionine hydrolase | H+ + L-Homoserine + 5-Methylthioadenosine -> H2O + S-Adenosyl-L-methionine | cyrosol | 3.3.1.2 | unknown gene | -